Tetrahydrobiopterin metabolism in Mus musculus
Subsystem of Pre-synaptic neuron GSMM (SchroederLabWSU/ecMMU1868-TPS), a genome-scale metabolic model of Mus musculus. It holds 34 reactions and 13 genes.

- GTP + H2O + 192.407 prot_Q05915 -> 7,8-Dihydroneopterin 3-Triphosphate + Formate + H+ in the cytoplasm. GTP cyclohydrolase I (EC 3.5.4.16), encoded by Gch1.
- 7,8-Dihydroneopterin 3-Triphosphate + 3 H2O + 0.00709506 prot_B7XGA6 -> Dihydroneopterin + 2 H+ + 3 Orthophosphate in the cytoplasm. 2-Amino-4-Hydroxy-6- (Erythro-1, 2, 3-Trihydroxypropyl) Dihydropteridine Triphosphate Phosphohydrolase (Alkaline Optimum), encoded by Alpl.
- 7,8-Dihydroneopterin 3-Triphosphate + 3 H2O + 0.00734963 prot_F8VPQ6 -> Dihydroneopterin + 2 H+ + 3 Orthophosphate in the cytoplasm. 2-Amino-4-Hydroxy-6- (Erythro-1, 2, 3-Trihydroxypropyl) Dihydropteridine Triphosphate Phosphohydrolase (Alkaline Optimum), encoded by Alpi.
- 7,8-Dihydroneopterin 3-Triphosphate + 3 H2O + 0.00706914 prot_Q7TPW4 -> Dihydroneopterin + 2 H+ + 3 Orthophosphate in the cytoplasm. 2-Amino-4-Hydroxy-6- (Erythro-1, 2, 3-Trihydroxypropyl) Dihydropteridine Triphosphate Phosphohydrolase (Alkaline Optimum), encoded by Alppl2.
- 7,8-Dihydroneopterin 3-Triphosphate + 3 H2O + 0.00744333 prot_F8VQM0 -> Dihydroneopterin + 2 H+ + 3 Orthophosphate in the cytoplasm. 2-Amino-4-Hydroxy-6- (Erythro-1, 2, 3-Trihydroxypropyl) Dihydropteridine Triphosphate Phosphohydrolase (Alkaline Optimum), encoded by Akp3.
- 7,8-Dihydroneopterin 3-Triphosphate + 76.8663 prot_A0A1L1SRN0 -> 6-Pyruvoyl-5,6,7,8-Tetrahydropterin + Triphosphate in the cytoplasm. 6-pyruvoyltetrahydropterin synthase (EC 4.2.3.12), encoded by Pts.
- 6-Pyruvoyl-5,6,7,8-Tetrahydropterin + 2 H+ + 2 NADPH + 9.21861 prot_G3UXX3 -> 2 NADP+ + 5,6,7,8-Tetrahydrobiopterin in the cytoplasm. Sepiapterin reductase (EC 1.1.1.153), encoded by Spr.
- Oxygen + L-Phenylalanine + 0.134552 prot_A0A1W2P781 + 5,6,7,8-Tetrahydrobiopterin -> 6,7-Dihydrobiopterin + H2O + L-Tyrosine in the cytoplasm. L-Phenylalanine,tetrahydrobiopterin:oxygen oxidoreductase (4-hydroxylating) Phenylalanine, tyrosine and tryptophan biosynthesis EC:1.14.16.1 (EC 1.14.16.4), encoded by Pah.
- 6,7-Dihydrobiopterin + H+ + NADH + 0.0121716 prot_A0A0G2JGJ1 -> NAD+ + 5,6,7,8-Tetrahydrobiopterin in the cytoplasm. 6,7-dihydropteridine reductase (EC 1.5.1.34), encoded by Qdpr.
- Oxygen + 2.83538 prot_P17532 + 5,6,7,8-Tetrahydrobiopterin + L-Tryptophan -> 5-Hydroxy-L-Tryptophan + 6,7-Dihydrobiopterin + H2O in the cytoplasm. L-Tryptophan, Tetrahydrobiopterin:Oxygen Oxidoreductase (5-Hydroxylating), encoded by Tph1.
- 5-Methyltetrahydrofolate + 6,7-Dihydrobiopterin + 0.912804 prot_standard -> H+ + 5,10-Methylenetetrahydrofolate + 5,6,7,8-Tetrahydrobiopterin in the cytoplasm. 6,7-dihydropteridine reduction, no gene assigned.
- Oxygen + 3.08477 prot_Q8CGV2 + 5,6,7,8-Tetrahydrobiopterin + L-Tryptophan -> 5-Hydroxy-L-Tryptophan + 6,7-Dihydrobiopterin + H2O in the cytoplasm. L-Tryptophan, Tetrahydrobiopterin:Oxygen Oxidoreductase (5-Hydroxylating), encoded by Tph2.
- 6,7-Dihydrobiopterin + H+ + NADPH + 0.0121716 prot_A0A0G2JGJ1 -> NADP+ + 5,6,7,8-Tetrahydrobiopterin in the cytoplasm. NADPH:6,7-dihydropteridine oxidoreductase Folate biosynthesis EC:1.5.1.34, encoded by Qdpr.
- 6-Pyruvoyl-5,6,7,8-Tetrahydropterin + H+ + NADPH + 9.21861 prot_G3UXX3 -> 6-Lactoyl-5,6,7,8-Tetrahydropterin + NADP+ in the cytoplasm. 6-Lactoyl-5,6,7,8-tetrahydropterin:NADP+ 2-oxidoreductase Folate biosynthesis EC:1.1.1.220 (EC 1.1.1.153), encoded by Spr.
- 6-Lactoyl-5,6,7,8-Tetrahydropterin + H+ + NADPH + 4.35967 prot_G3UXX3 -> NADP+ + 5,6,7,8-Tetrahydrobiopterin in the cytoplasm. Tetrahydrobiopterin:NADP+ oxidoreductase Folate biosynthesis EC:1.1.1.153, encoded by Spr.
- 0.912804 prot_standard + 4A-Hydroxytetrahydrobiopterin -> Quinonoid Dihydrobiopterin + H2O in the cytoplasm. 4A-Hydroxytetrahydrobiopterin Dehydratase, no gene assigned.
- Quinonoid Dihydrobiopterin + H2O + 0.912804 prot_standard -> 4A-Hydroxytetrahydrobiopterin in the cytoplasm. 4A-Hydroxytetrahydrobiopterin Dehydratase (reversible), no gene assigned.
- 0.912804 prot_standard + 4A-Hydroxytetrahydrobiopterin -> O2-4A-Cyclic-Tetrahydrobiopterin + H2O in the cytoplasm. 4A-Hydroxytetrahydrobiopterin Dehydratase, no gene assigned.
- O2-4A-Cyclic-Tetrahydrobiopterin + H2O + 0.912804 prot_standard -> 4A-Hydroxytetrahydrobiopterin in the cytoplasm. 4A-Hydroxytetrahydrobiopterin Dehydratase (reversible), no gene assigned.
- 0.0791204 prot_A0A1W2P7A4 + 4A-Hydroxytetrahydrobiopterin -> 6,7-Dihydrobiopterin + H2O in the cytoplasm. Tetrahydrobiopterin-4a-carbinolamine dehydratase, encoded by Pcbd1.
- O2-4A-Cyclic-Tetrahydrobiopterin + 0.912804 prot_standard -> Quinonoid Dihydrobiopterin in the cytoplasm. RE2660, no gene assigned.
- Quinonoid Dihydrobiopterin + 0.912804 prot_standard -> O2-4A-Cyclic-Tetrahydrobiopterin in the cytoplasm. RE2660 (reversible), no gene assigned.
- 0.0791204 prot_A0A1W2P7A4 [cytoplasm] + 4A-Hydroxytetrahydrobiopterin [nucleus] -> Quinonoid Dihydrobiopterin [nucleus] + H2O [nucleus]. 4A-Hydroxytetrahydrobiopterin Dehydratase, encoded by Pcbd1.
- Quinonoid Dihydrobiopterin [nucleus] + H2O [nucleus] + 0.0791204 prot_A0A1W2P7A4 [cytoplasm] -> 4A-Hydroxytetrahydrobiopterin [nucleus]. 4A-Hydroxytetrahydrobiopterin Dehydratase (reversible), encoded by Pcbd1.
- 0.13588 prot_A0A0R4J1R7 [cytoplasm] + 4A-Hydroxytetrahydrobiopterin [nucleus] -> Quinonoid Dihydrobiopterin [nucleus] + H2O [nucleus]. 4A-Hydroxytetrahydrobiopterin Dehydratase, encoded by Pcbd2.
- Quinonoid Dihydrobiopterin [nucleus] + H2O [nucleus] + 0.13588 prot_A0A0R4J1R7 [cytoplasm] -> 4A-Hydroxytetrahydrobiopterin [nucleus]. 4A-Hydroxytetrahydrobiopterin Dehydratase (reversible), encoded by Pcbd2.
- 0.0791204 prot_A0A1W2P7A4 [cytoplasm] + 4A-Hydroxytetrahydrobiopterin [nucleus] -> O2-4A-Cyclic-Tetrahydrobiopterin [nucleus] + H2O [nucleus]. 4A-Hydroxytetrahydrobiopterin Dehydratase, encoded by Pcbd1.
- O2-4A-Cyclic-Tetrahydrobiopterin [nucleus] + H2O [nucleus] + 0.0791204 prot_A0A1W2P7A4 [cytoplasm] -> 4A-Hydroxytetrahydrobiopterin [nucleus]. 4A-Hydroxytetrahydrobiopterin Dehydratase (reversible), encoded by Pcbd1.
- 0.13588 prot_A0A0R4J1R7 [cytoplasm] + 4A-Hydroxytetrahydrobiopterin [nucleus] -> O2-4A-Cyclic-Tetrahydrobiopterin [nucleus] + H2O [nucleus]. 4A-Hydroxytetrahydrobiopterin Dehydratase, encoded by Pcbd2.
- O2-4A-Cyclic-Tetrahydrobiopterin [nucleus] + H2O [nucleus] + 0.13588 prot_A0A0R4J1R7 [cytoplasm] -> 4A-Hydroxytetrahydrobiopterin [nucleus]. 4A-Hydroxytetrahydrobiopterin Dehydratase (reversible), encoded by Pcbd2.
- O2-4A-Cyclic-Tetrahydrobiopterin [nucleus] + 0.0791204 prot_A0A1W2P7A4 [cytoplasm] -> Quinonoid Dihydrobiopterin [nucleus]. 4A-Hydroxytetrahydrobiopterin Dehydratase, encoded by Pcbd1.
- Quinonoid Dihydrobiopterin [nucleus] + 0.0791204 prot_A0A1W2P7A4 [cytoplasm] -> O2-4A-Cyclic-Tetrahydrobiopterin [nucleus]. 4A-Hydroxytetrahydrobiopterin Dehydratase (reversible), encoded by Pcbd1.
- O2-4A-Cyclic-Tetrahydrobiopterin [nucleus] + 0.13588 prot_A0A0R4J1R7 [cytoplasm] -> Quinonoid Dihydrobiopterin [nucleus]. 4A-Hydroxytetrahydrobiopterin Dehydratase, encoded by Pcbd2.
- Quinonoid Dihydrobiopterin [nucleus] + 0.13588 prot_A0A0R4J1R7 [cytoplasm] -> O2-4A-Cyclic-Tetrahydrobiopterin [nucleus]. 4A-Hydroxytetrahydrobiopterin Dehydratase (reversible), encoded by Pcbd2.